Chloroalkane and chloroalkene degradation in Ruminococcus sp. A254.MGS-254 & CAG:254 (metagenomic species pangenome msp_0178)
Subsystem of Gut microbiome atlas model msp_0178, a genome-scale metabolic model of Ruminococcus sp. A254.MGS-254 & CAG:254 (metagenomic species pangenome msp_0178). It holds 5 reactions.
The model file names no subsystems; reactions are grouped by the subsystem or pathway that their identifiers have in BiGG, VMH, KEGG or MetaCyc, so a group may be only a fragment of its pathway.

reaction | equation | compartment | EC | gene rule | PMID
Chloroacetaldehyde:NAD+ oxidoreductase | H2O + NAD + 2-Chloroethanal → NADH + 2 H+ + Chloroacetic acid | cytosol | 1.2.1.3 | - | -
trans-3-Chloro-2-propene-1-ol:NAD+ oxidoreductase | NAD + trans-3-Chloro-2-propene-1-ol ⇌ NADH + H+ + 3-Chloroallyl aldehyde | cytosol | 1.1.1.1 | - | -
rxn03552 | H2O + 3-Chloroallyl aldehyde → 3 H+ + trans-3-Chloroacrylic acid | cytosol | 1.2.1.3 | - | -
cis-3-Chloro-2-propene-1-ol:NAD+ oxidoreductase | NAD + cis-3-Chloro-2-propene-1-ol ⇌ NADH + H+ + cis-3-Chloroallyl aldehyde | cytosol | 1.1.1.1 | - | -
rxn06890 | H2O + cis-3-Chloroallyl aldehyde → 3 H+ + cis-3-Chloroacrylic acid | cytosol | 1.2.1.3 | - | -